Lysine biosynthesis in Dialister sp. CAG:486
Subsystem of 1262870.0 (lanl/friendlyNets), a genome-scale metabolic model of Dialister sp. CAG:486. It holds 13 reactions and 7 genes.
The model file names no subsystems; reactions are grouped by the subsystem or pathway that their identifiers have in BiGG, VMH, KEGG or MetaCyc, so a group may be only a fragment of its pathway.

1. L-aspartate-4-semialdehyde hydro-lyase [adding pyruvate and cyclizing; (2S,4S)-4-hydroxy-2,3,4,5-tetrahydrodipicolinate-forming], EC 4.3.3.7
   Pyruvate + L-Aspartate4-semialdehyde <-> (2S,4S)-4-Hydroxy-2,3,4,5-tetrahydrodipicolinate + H2O + H+  (cytosol)
   Genes: CDA46999.1

2. 2,3,4,5-tetrahydrodipicolinate:NADP+ 4-oxidoreductase
   H2O + NADP + tetrahydrodipicolinate <-> NADPH + H+ + (2S,4S)-4-Hydroxy-2,3,4,5-tetrahydrodipicolinate  (cytosol)
   Genes: CDA46997.1

3. 2,3,4,5-tetrahydrodipicolinate:NAD+ 4-oxidoreductase, EC 1.17.1.8
   H2O + NAD + tetrahydrodipicolinate <-> NADH + H+ + (2S,4S)-4-Hydroxy-2,3,4,5-tetrahydrodipicolinate  (cytosol)
   Genes: CDA46997.1

4. rxn03012, EC 3.5.99.-
   L-2-Amino-6-oxopimelate -> H2O + H+ + tetrahydrodipicolinate  (cytosol)

5. 2,3,4,5-Tetrahydrodipicolinate:NADP+ oxidoreductase, EC 1.3.1.26
   NADP + tetrahydrodipicolinate <-> NADPH + H+ + Dihydrodipicolinate  (cytosol)
   Genes: CDA46997.1

6. Acetyl-CoA:L-2,3,4,5-tetrahydrodipicolinate N2-acetyltransferase, EC 2.3.1.89
   H2O + Acetyl-CoA + tetrahydrodipicolinate -> CoA + L-2-Acetamido-6-oxopimelate  (cytosol)

7. Acetyl-L,L-diaminopimelate aminotransferase, EC 2.6.1.-
   L-2-Acetamido-6-oxopimelate + L-Glutamate -> N-acetyl-LL-2,6-diaminopimelate + 2-Oxoglutarate  (cytosol)

8. LL-2,6-diaminoheptanedioate:2-oxoglutarate aminotransferase, EC 2.6.1.83
   2-Oxoglutarate + LL-2,6-Diaminopimelate -> tetrahydrodipicolinate + H2O + L-Glutamate + H+  (cytosol)
   Genes: CDA47859.1

9. N6-Acetyl-LL-2,6-diaminoheptanedioate amidohydrolase, EC 3.5.1.47
   H2O + N-acetyl-LL-2,6-diaminopimelate -> Acetate + LL-2,6-Diaminopimelate  (cytosol)

10. LL-2,6-Diaminoheptanedioate 2-epimerase, EC 5.1.1.7
   LL-2,6-Diaminopimelate <-> meso-2,6-Diaminopimelate  (cytosol)
   Genes: CDA47726.1

11. UDP-N-acetylmuramoyl-L-alanyl-D-glutamate:(L)-meso-2,6-diaminoheptanedioate gamma-ligase (ADP-forming), EC 6.3.2.13
   UDP-N-acetylmuramoyl-L-alanyl-D-glutamate + ATP + meso-2,6-Diaminopimelate -> UDP-N-acetylmuramoyl-L-alanyl-D-gamma-glutamyl-meso-2-6-diaminopimelate + ADP + Phosphate + H+  (cytosol)
   Genes: CDA48611.1

12. UDP-N-acetylmuramoyl-L-alanyl-D-glutamyl-meso-2,6-diaminoheptanedioate:D-alanyl-D-alanine ligase(ADP-forming), EC 6.3.2.10, 6.3.2.15
   ATP + Ala-Ala + UDP-N-acetylmuramoyl-L-alanyl-D-gamma-glutamyl-meso-2-6-diaminopimelate -> ADP + Phosphate + H+ + UDP-N-acetylmuramoyl-L-alanyl-D-glutamyl-6-carboxy-L-lysyl-D-alanyl- D-alanine  (cytosol)
   Genes: CDA48612.1

13. meso-2,6-diaminoheptanedioate carboxy-lyase (L-lysine-forming), EC 4.1.1.20
   H+ + meso-2,6-Diaminopimelate -> L-Lysine + CO2  (cytosol)
   Genes: CDA49456.1

Genes: CDA47726.1, CDA48611.1, CDA49456.1, CDA47859.1, CDA48612.1, CDA46997.1, CDA46999.1